Glycine and Serine Metabolism in an organism or community that the file does not name
Subsystem of MegaModel for ASV00081 from 2 GCFs (ModelSEED/ProjectNotebooks), a genome-scale metabolic model of an organism or community that the file does not name. It holds 5 reactions and 6 genes.
The model file names no subsystems; reactions are grouped by the subsystem or pathway that their identifiers have in BiGG, VMH, KEGG or MetaCyc, so a group may be only a fragment of its pathway.

1. Phosphoserine Transaminase (PSERT), EC 2.6.1.52
   3-phosphonatooxypyruvate(3-) + L-glutamate -> O-Phospho-L-serine + 2-Oxoglutarate  (cytosol)
   Genes: 1120974.3.1764_2.peg

2. Phosphoserine Phosphatase (L-Serine) (PSP_L), EC 3.1.3.3
   H2O + O-Phospho-L-serine -> phosphate + L-serine  (cytosol)
   Genes: 1120974.3.519_4.peg

3. Glycine Hydroxymethyltransferase, Reversible (GHMT2r), EC 2.1.2.1
   L-serine + 5,6,7,8-Tetrahydrofolate <-> Glycine + H2O + 5,10-Methylenetetrahydrofolate  (cytosol)
   Genes: 1120974.3.1967.peg

4. glycine C-acetyltransferase (GLYAT), EC 2.3.1.29
   Acetyl-CoA + Glycine <-> L-2-amino-3-oxobutanoic acid + CoA  (cytosol)
   Genes: 1120974.3.1656_4.peg or 1120974.3.2118_4.peg

5. L-threonine dehydrogenase (THRD), EC 1.1.1.103
   NAD+ + L-threonine -> L-2-amino-3-oxobutanoic acid + H+ + NADH  (cytosol)
   Genes: 1120974.3.1595.peg